fatty acid salvage in an organism or community that the file does not name
Subsystem of output_orthofinder_from_UTI89 (PaulineGHG/aucomana), a genome-scale metabolic model of an organism or community that the file does not name. It holds 3 reactions and 6 genes.

- (2E)-dec-2-enoyl-CoA + H2O → (S)-3-hydroxydecanoyl-CoA in the cytosol. putative crotonase, encoded by (LF82_709) or (LF82_0614).
- (S)-3-hydroxydecanoyl-CoA + NAD+ → 3-oxodecanoyl-CoA + NADH + H+ in the cytosol. putative enzyme, encoded by (LF82_0619) or (LF82_0614).
- 3-oxodecanoyl-CoA + CoA → octanoyl-CoA + acetyl-CoA in the cytosol. acetyl-CoA acetyltransferase, encoded by (LF82_0186) or (LF82_0613) or (LF82_0618).